# Selenocompound metabolism - Acinetobacter baumannii AbH12O-A2
KEGG pathway abk00450
Organism: Acinetobacter baumannii AbH12O-A2 (Prokaryotes > Bacteria > other Gammaproteobacteria > Acinetobacter)
The steps and any description are KEGG's general ones. This genome's genes are matched to them by orthology.
Class: Metabolism > Metabolism of other amino acids

Reactions:
L-Selenocysteine => L-Alanine + Hydrogen selenide. L-Selenocysteine + Reduced acceptor <=> Hydrogen selenide + L-Alanine + Acceptor (R03599, EC 4.4.1.16). Catalysed by cysteine desulfurase / selenocysteine lyase: LX00_07140.
Selenate => Adenylyl selenate. ATP + Selenate <=> Diphosphate + Adenylyl selenate (R04929, EC 2.7.7.4). Catalysed by sulfate adenylyltransferase subunit 1: cysN (LX00_05055); sulfate adenylyltransferase subunit 2: LX00_05050.
L-Selenocystathionine => Selenohomocysteine. L-Selenocystathionine + H2O <=> Selenohomocysteine + Ammonia + Pyruvate (R04941, EC 4.4.1.13). Catalysed by cysteine-S-conjugate beta-lyase: LX00_16560.
Selenohomocysteine => L-Selenomethionine. Selenohomocysteine + 5-Methyltetrahydropteroyltri-L-glutamate <=> L-Selenomethionine + Tetrahydropteroyltri-L-glutamate (R09365, EC 2.1.1.13, 2.1.1.14). Catalysed by 5-methyltetrahydrofolate--homocysteine methyltransferase: LX00_04885; 5-methyltetrahydropteroyltriglutamate--homocysteine methyltransferase: LX00_03370.
L-Selenomethionine => Selenomethionyl-tRNA(Met). ATP + L-Selenomethionine + tRNA(Met) <=> AMP + Diphosphate + Selenomethionyl-tRNA(Met) (R04773, EC 6.1.1.10). Catalysed by methionyl-tRNA synthetase: metG (LX00_03620).
